Isoquinoline alkaloid biosynthesis in Lactobacillus amylovorus (strain GRL 1112)
Subsystem of Path2Models BMID000000141700, a genome-scale metabolic model of Lactobacillus amylovorus (strain GRL 1112). It holds 1 reaction.
The model assigns no subsystems; reactions are grouped by the KEGG pathway of their KEGG reaction, so a group may be only a fragment of its pathway. Arrows are two-way because the pipeline did not curate directions.

1. L-tyrosine:2-oxoglutarate aminotransferase, EC 2.6.1.1, 2.6.1.5, 2.6.1.57, 2.6.1.9
   2-oxoglutarate + L-tyrosine zwitterion <=> 3-(4-hydroxyphenyl)pyruvate + L-glutamate  (intracellular)